Path2Models BMID000000140312: Biosynthesis of vancomycin group antibiotics
Organism: Brachyspira hyodysenteriae (strain ATCC 49526 / WA1)
1 reaction and 3 genes.
The model assigns no subsystems; reactions are grouped by the KEGG pathway of their KEGG reaction, so a group may be only a fragment of its pathway. Arrows are two-way because the pipeline did not curate directions.

1. dTDPglucose 4,6-hydro-lyase, EC 4.2.1.46
   H2O + dTDP-4-dehydro-6-deoxy-alpha-D-glucose ⇌ dTDP-alpha-D-glucose  (intracellular)
   Genes: BHWA1_01744 or BHWA1_02691 or MetaCyc_GJI7_2676_MONOMER